Folate metabolism in Kallipyga massiliensis ph2
Subsystem of AGORA 1.03 Kallipyga massiliensis ph2, a genome-scale metabolic model of Kallipyga massiliensis ph2. It holds 23 reactions and 14 genes.

reaction | equation | compartment | EC | gene rule | PMID
AKP1: alkaline phosphatase (Dihydroneopterin) | 7,8-dihydroneopterin 3-triphosphate(4-) + 3 Water → Dihydroneopterin + 2 proton + 3 hydrogenphosphate | cytosol | 3.1.3.1 | g.206992.CDS.901 | -
DHPS: dihydropteroate synthase | 2-Amino-4-hydroxy-6-hydroxymethyl-7,8-dihydropteridine + 4-Aminobenzoate → Dihydropteroate + Water | cytosol | - | g.206992.CDS.341 | -
DHFS: dihydrofolate synthase | ATP + Dihydropteroate + L-glutamate(1-) → ADP + 7,8-Dihydrofolate + proton + hydrogenphosphate | cytosol | 6.3.2.12, 6.3.2.17 | (g.206992.CDS.98 or g.206992.CDS.1486) and (g.206992.CDS.1486 or g.206992.CDS.98) | -
DHFOR2: dihydrofolate reductase | 7,8-Dihydrofolate + Nicotinamide adenine dinucleotide phosphate ⇌ Folate + Nicotinamide adenine dinucleotide phosphate - reduced | cytosol | - | g.206992.CDS.869 | -
DHFR: Dihydrofolate Reductase | 7,8-Dihydrofolate + proton + Nicotinamide adenine dinucleotide phosphate - reduced ⇌ Nicotinamide adenine dinucleotide phosphate + 5,6,7,8-Tetrahydrofolate | cytosol | 1.5.1.3 | g.206992.CDS.869 | -
FPGS_tm: TetrahydrofolateL-glutamate gamma-ligase (ADP-forming) | ATP + L-glutamate(1-) + 5,6,7,8-Tetrahydrofolate → ADP + proton + hydrogenphosphate + Tetrahydrofolyl-[Glu](2) | cytosol | 6.3.2.17 | (g.206992.CDS.98 or g.206992.CDS.1486) and (g.206992.CDS.98 or g.206992.CDS.1486) | -
FTHFL: Formate-Tetrahydrofolate Ligase | ATP + Formate + 5,6,7,8-Tetrahydrofolate → 10-Formyltetrahydrofolate + ADP + hydrogenphosphate | cytosol | - | g.206992.CDS.1589 | -
FPGS7: Folylpolyglutamate Synthetase (10Fthf) | 10-Formyltetrahydrofolate + ATP + 4 L-glutamate(1-) → 10-formyltetrahydrofolate-[Glu](5) + ADP + 3 Water + proton + hydrogenphosphate | cytosol | - | (g.206992.CDS.1486 or g.206992.CDS.98) and (g.206992.CDS.98 or g.206992.CDS.1486) | -
MTHFC: Methenyltetrahydrofolate Cyclohydrolase | Water + 5,10-Methenyltetrahydrofolate ⇌ 10-Formyltetrahydrofolate + proton | cytosol | 1.5.1.15, 3.5.4.9 | g.206992.CDS.1589 or (g.206992.CDS.1148 and g.206992.CDS.1148) | -
GLUFORT: Glutamate formiminotransferase (EC 2.1.2.5) @ Glutamate formyltransferase | 5-Formiminotetrahydrofolate + L-glutamate(1-) ⇌ N-Formimidoyl-L-glutamate + proton + 5,6,7,8-Tetrahydrofolate | cytosol | - | g.206992.CDS.124 or g.206992.CDS.1257 | -
GLYCL: Glycine Cleavage System | Glycine + Nicotinamide adenine dinucleotide + 5,6,7,8-Tetrahydrofolate → carbon dioxide + 5,10-Methylenetetrahydrofolate + Nicotinamide adenine dinucleotide - reduced + Ammonium | cytosol | 1.4.4.2, 1.8.1.4, 2.1.2.10 | g.206992.CDS.87 | -
METFR: methylenetetrahydrofolate reductase NADPH2 | 5-Methyltetrahydrofolate + Nicotinamide adenine dinucleotide phosphate ⇌ 2 proton + 5,10-Methylenetetrahydrofolate + Nicotinamide adenine dinucleotide phosphate - reduced | cytosol | - | unknown gene | -
MTHFD: Methylenetetrahydrofolate Dehydrogenase (NADP) | 5,10-Methylenetetrahydrofolate + Nicotinamide adenine dinucleotide phosphate ⇌ 5,10-Methenyltetrahydrofolate + Nicotinamide adenine dinucleotide phosphate - reduced | cytosol | 1.5.1.5 | g.206992.CDS.1148 and g.206992.CDS.1148 | -
FOMETR: aminomethyltransferase | 5-formyltetrahydrofolate(2-) + proton ⇌ Water + 5,10-Methenyltetrahydrofolate | cytosol | - | g.206992.CDS.87 | -
FORTHFC: Formiminotetrahydrofolate Cyclodeaminase (Ec 4.3.1.4) | 5-Formiminotetrahydrofolate + 2 proton ⇌ 5,10-Methenyltetrahydrofolate + Ammonium | cytosol | - | g.206992.CDS.727 | -
MTHFD2: Methylenetetrahydrofolate Dehydrogenase (NAD) | 5,10-Methylenetetrahydrofolate + Nicotinamide adenine dinucleotide ⇌ 5,10-Methenyltetrahydrofolate + Nicotinamide adenine dinucleotide - reduced | cytosol | 1.5.1.15 | - | -
FTHFCL: 5-Formethyltetrahydrofolate Cyclo-Ligase | 5-formyltetrahydrofolate(2-) + ATP → ADP + 5,10-Methenyltetrahydrofolate + hydrogenphosphate | cytosol | 6.3.3.2 | g.206992.CDS.10 | -
HPPK: 2-amino-4-hydroxy-6-hydroxymethyldihydropteridine diphosphokinase | 2-Amino-4-hydroxy-6-hydroxymethyl-7,8-dihydropteridine + ATP → 2-Amino-4-hydroxy-6-hydroxymethyl-7,8-dihydropteridine diphosphate + AMP + proton | cytosol | - | g.206992.CDS.713 | -
FOLD3: dihydropteroate synthase | 2-Amino-4-hydroxy-6-hydroxymethyl-7,8-dihydropteridine diphosphate + 4-Aminobenzoate → Dihydropteroate + Diphosphate | cytosol | 2.5.1.15 | g.206992.CDS.341 | -
r0120: GTP 7, 8-8, 9-Dihydrolase | GTP + Water → Formamidopyrimidine nucleoside triphosphate | cytosol | 3.5.4.16 | g.206992.CDS.360 | -
r0775: Formamidopyrimidine Nucleoside Triphosphate 7, 8-8, 9-Dihydrolase | Formamidopyrimidine nucleoside triphosphate + Water → 2,5-Diaminopyrimidine nucleoside triphosphate + Formate + proton | cytosol | 3.5.4.16 | g.206992.CDS.360 | -
r0777: GTP 7, 8-8, 9-Dihydrolase | 2,5-Diaminopyrimidine nucleoside triphosphate → 2,5-Diamino-6-(5-triphosphoryl-3,4-trihydroxy-2-oxopentyl)- amino-4-oxopyrimidine | cytosol | 3.5.4.16 | g.206992.CDS.360 | -
r0708: 2-Amino-4-Hydroxy-6- (Erythro-1, 2, 3-Trihydroxypropyl) Dihydropteridine Triphosphate 7, 8-8, 9-Dihydrolase | 7,8-dihydroneopterin 3-triphosphate(4-) + Water → 2,5-Diamino-6-(5-triphosphoryl-3,4-trihydroxy-2-oxopentyl)- amino-4-oxopyrimidine | cytosol | 3.5.4.16 | g.206992.CDS.360 | -

Genes: g.206992.CDS.901, g.206992.CDS.869, g.206992.CDS.98, g.206992.CDS.1486, g.206992.CDS.341, g.206992.CDS.87, g.206992.CDS.727, g.206992.CDS.10, g.206992.CDS.1589, g.206992.CDS.124, g.206992.CDS.1257, g.206992.CDS.713, g.206992.CDS.1148, g.206992.CDS.360